Histidine metabolism in Mycoplasmoides pneumoniae 54524
Subsystem of 1263757.3 (emmamglass/Bacterial_Pathogens_GENRE_Database), a genome-scale metabolic model of Mycoplasmoides pneumoniae 54524. It holds 5 reactions.
The model file names no subsystems; reactions are grouped by the subsystem or pathway that their identifiers have in BiGG, VMH, KEGG or MetaCyc, so a group may be only a fragment of its pathway.

reaction | equation | compartment | EC | gene rule | PMID
1-(5-phospho-D-ribosyl)-AMP 1,6-hydrolase | Phosphoribosyl-AMP + H2O ⇌ phosphoribosylformiminoaicar-phosphate | cytosol | 3.5.4.19 | - | -
N-(5'-Phospho-D-Ribosylformimino)-5-Amino-1- (5''-Phospho-D-Ribosyl)-4-Imidazolecarboxamide Ketol-Isomerase | phosphoribosylformiminoaicar-phosphate ⇌ phosphoribulosylformimino-AICAR-phosphate | cytosol | 5.3.1.16 | - | -
5-Amino-2-oxopentanoate:2-oxoglutarate aminotransferase | L-histidinol-phosphate + 2-Oxoglutarate ⇌ imidazole acetol-phosphate + L-Glutamate | cytosol | 2.6.1.9 | - | -
L-Histidine Carboxy-Lyase (Histamine-Forming) | H+ + L-Histidine → Histamine + CO2 | cytosol | 4.1.1.22, 4.1.1.28 | - | -
HISTIDPHOS-RXN | H2O + L-histidinol-phosphate → Phosphate + L-Histidinol | cytosol | 3.1.3.15 | - | -